Lreu_LR12 (Lactobacillus_reuteri_MM41A_GEM): Metabolite Repair
Organism: Limosilactobacillus reuteri
4 reactions and 2 genes.
The model file names no subsystems; reactions are grouped by the subsystem or pathway that their identifiers have in BiGG, VMH, KEGG or MetaCyc, so a group may be only a fragment of its pathway.

1. NADH hydratase (NADHHR)
   H2O + NADH -> (R)-NADHX  (cytosol)
   Genes: s0001_missing or DKZ23_08570

2. NADH hydratase (NADHHS)
   H2O + NADH -> Adenosine 5'-(3-{5-[(2S)-5-carbamoyl-2-hydroxy-3,4-dihydropyridin-1-yl]-5-deoxy-?-D-ribofuranosyl} dihydrogen diphosphate)  (cytosol)
   Genes: s0001_missing or DKZ23_08570

3. NADPH hydratase (NADPHHR)
   H2O + NADPH -> (R)-NADPHX  (cytosol)
   Genes: s0001_missing or DKZ23_08570

4. NADPH hydratase (NADPHHS)
   H2O + NADPH -> (S)-NADPHX  (cytosol)
   Genes: DKZ23_08570 or s0001_missing

Genes: s0001_missing, DKZ23_08570